ABC transporters - Streptococcus agalactiae 2-22 (serotype Ib)
KEGG pathway sagl02010
Organism: Streptococcus agalactiae 2-22 (serotype Ib) (Prokaryotes > Bacteria > Bacilli > Streptococcus)
The steps and any description are KEGG's general ones. This genome's genes are matched to them by orthology.
Class: Environmental Information Processing > Membrane transport

The ATP-binding cassette (ABC) transporters form one of the largest known protein families, and are widespread in bacteria, archaea, and eukaryotes. They couple ATP hydrolysis to active transport of a wide variety of substrates such as ions, sugars, lipids, sterols, peptides, proteins, and drugs. The structure of a prokaryotic ABC transporter usually consists of three components; typically two integral membrane proteins each having six transmembrane segments, two peripheral proteins that bind and hydrolyze ATP, and a periplasmic (or lipoprotein) substrate-binding protein. Many of the genes for the three components form operons as in fact observed in many bacterial and archaeal genomes. On the other hand, in a typical eukaryotic ABC transporter, the membrane spanning protein and the ATP-binding protein are fused, forming a multi-domain protein with the membrane-spanning domain (MSD) and the nucleotide-binding domain (NBD).

## Interactions and regulation (reference wiring, genes placed by orthology)
* Orthophosphate is linked to the complex of pstB/GBS222_0831 [pstB] + pstA + pstC + GBS222_0835 [pstS]/GBS222_1628 [pstS] (relation type not given).
* L-Glutamine is linked to the complex of GBS222_1216 [glnQ] + GBS222_1215 [glnH] (relation type not given).
* L-Aspartate/L-Glutamate/L-Glutamine is linked to the complex of GBS222_0589 [peb1B]/GBS222_0590 [peb1B] + GBS222_0592 [peb1C] (relation type not given).
* Hemine is linked to the complex of GBS222_0272 [hrtA] + GBS222_0271 [hrtB] (relation type not given).
* Spermidine/Putrescine is linked to the complex of potA + potB + potC + potD (relation type not given).
* Fe3+ is linked to GBS222_1605 [afuA] (relation type not given).
* L-Cystine is linked to the complex of GBS222_0054 [tcyC] + GBS222_0053 [tcyB]/GBS222_1341 [tcyB] + GBS222_0052 [tcyA]/GBS222_1342 [tcyA]/GBS222_1372 [tcyA] (relation type not given).
* L-Arginine/L-Lysine/L-Histidine is linked to the complex of GBS222_1181 [artP] + GBS222_0468 [artQ] + GBS222_0469 [artR] (relation type not given).
* Maltose/Maltodextrin is linked to msmK (relation type not given).
* Betaine/Choline/L-Proline is linked to the complex of proV + proWX (relation type not given).
* Betaine/Choline/L-Proline is linked to the complex of GBS222_0371 [opuA]/GBS222_1721 [opuA] + GBS222_0368 [opuBD]/GBS222_0370 [opuBD] + GBS222_0369 [opuC]/GBS222_1722 [opuC] (relation type not given).
* Galactose oligosaccharide/Cyclomaltodextrin/Maltodextrin is linked to the complex of msmK + GBS222_1192 [ganQ] + GBS222_1190 [cycB] (relation type not given).
* L-Lysine is linked to the complex of GBS222_0284 [lysY] + GBS222_0285 [lysX1] (relation type not given).
* L-Valine/L-Leucine/L-Isoleucine is linked to the complex of livH + GBS222_1313 [livK] (relation type not given).
* Bacitracin is linked to the complex of GBS222_0816 [braD] + GBS222_0817 [braE] (relation type not given).
* Melibiose/Raffinose/Isomaltotriose is linked to msmK (relation type not given).
* Mannitol/D-Sorbitol is linked to msmK (relation type not given).
* D-Methionine is linked to the complex of GBS222_0647 [metN]/GBS222_1369 [metN] + metI/GBS222_0648 [metI] + GBS222_0649 [metQ]/GBS222_1371 [metQ] (relation type not given).
* Sucrose/Maltose/alpha,alpha-Trehalose is linked to msmK (relation type not given).
* Oligopeptide is linked to the complex of oppF + oppD + GBS222_0299 [oppC] + GBS222_0297 [oppA] (relation type not given).
* Nickel(2+) is linked to the complex of nikE + nikD + nikC + nikA (relation type not given).
* Cellobiose is linked to msmK (relation type not given).
* alpha-1,5-L-Arabinobiose/alpha-1,5-L-Arabinotriose/alpha-1,5-L-Arabinotetraose is linked to msmK (relation type not given).
* Chitobiose is linked to msmK (relation type not given).
* D-Glucose/D-Mannose is linked to msmK (relation type not given).
* Adenosine/Inosine/Uridine is linked to the complex of GBS222_0159 [bmpA] + GBS222_0801 [nupC] + GBS222_0800 [nupB] (relation type not given).
* Zinc cation is linked to the complex of adcC + adcB + adcA/GBS222_1598 [znuA] (relation type not given).
* Fe2+/Fe3+/Copper is linked to the complex of mtsB + mtsC + mtsA (relation type not given).
* AI-2/D-Ribose/D-Xylose is linked to the complex of rbsA + rbsC + rbsB (relation type not given).
* Biotin is linked to GBS222_0153 [bioY]/GBS222_0441 [bioY] (relation type not given).
* Biotin is linked to the complex of GBS222_0708 [ecfT]/GBS222_1362 [ecfT]/GBS222_1741 [ecfT] + cbiO + GBS222_0153 [bioY]/GBS222_0441 [bioY] (relation type not given).

## Genes
* GBS222_1605: iron ABC transporter (binding protein) [K02012]
* potD (GBS222_0939): spermidine/putrescine ABC transporter (binding protein) [K11069]
* potC (GBS222_0940): spermidine/putrescine ABC transporter (permease) [K11070]
* potB (GBS222_0941): spermidine/putrescine ABC transporter (permease) [K11071]
* potA (GBS222_0942): spermidine/putrescine ABC transporter (ATP-binding protein) [K11072; EC 7.6.2.11]
* proWX (GBS222_1517): betaine ABC transporter permease and substrate binding protein [K02001, K02002]
* proV (GBS222_1518): glycine betaine ABC transporter (ATP-binding protein) [K02000; EC 7.6.2.9]
* GBS222_0369: glycine betaine/carnitine/choline ABC transporter (osmoprotectant-binding protein) [K05845]
* GBS222_1722: osmoprotectant ABC transporter permease and substrate binding protein [K05845]
* GBS222_0368: glycine betaine/carnitine/choline ABC transporter (permease) [K05846]
* GBS222_0370: choline ABC transporter (permease) [K05846]
* GBS222_0371: glycine betaine/carnitine/choline ABC transporter (ATP-binding protein) [K05847; EC 7.6.2.9]
* GBS222_1721: osmoprotectant ABC transporter (ATP-binding protein) [K05847; EC 7.6.2.9]
* msmK (GBS222_1585): sugar ABC transporter (ATP-binding protein) [K10112; EC 7.5.2.-]
* GBS222_1190: maltose ABC transporter (binding protein) [K15770]
* GBS222_1192: maltodextrin ABC transporter (permease) [K15772]
* GBS222_0159: putative ABC transporter (binding protein) [K07335]
* GBS222_0800: carbohydrate ABC transporter permease [K23535]
* GBS222_0801: carbohydrate ABC transporter permease [K23536]
* rbsB (GBS222_0265): ribose ABC transporter (binding protein) [K10439]
* rbsC (GBS222_0266): ribose ABC transporter (permease) [K10440]
* rbsA (GBS222_0267): ribose ABC transporter (ATP-binding protein) [K10441; EC 7.5.2.7]
* rbsD (GBS222_0268): ribose ABC transporter (permease) [K06726; EC 5.4.99.62]
* GBS222_0835: Phosphate ABC transporter, phosphate-binding protein [K02040]
* GBS222_1628: phosphate ABC transporter (binding protein) [K02040]
* pstC (GBS222_0834): phosphate ABC transporter (permease) [K02037]
* pstC (GBS222_1627): phosphate ABC transporter (permease) [K02037]
* pstA (GBS222_0833): phosphate ABC transporter (permease) [K02038]
* pstA (GBS222_1626): phosphate ABC transporter (permease) [K02038]
* GBS222_0831: phosphate ABC transporter (ATP-binding protein) [K02036; EC 7.3.2.1]
* pstB (GBS222_0832): phosphate ABC transporter (ATP-binding protein) [K02036; EC 7.3.2.1]
* GBS222_1215: glutamine ABC transporter permease and substrate binding protein [K10036]
* GBS222_1216: Glutamine ABC transporter ATP-binding protein [K10038; EC 7.4.2.1]
* GBS222_0589: ABC transporter (permease) [K10040]
* GBS222_0590: amino acid ABC transporter (permease) [K10040]
* GBS222_0592: ABC transporter (ATP-binding protein) [K10041; EC 7.4.2.1]
* GBS222_0052: amino acids ABC transporter (binding protein) [K02424]
* GBS222_1342: Unknown, amino acid ABC transporter (binding protein) [K02424]
* GBS222_1372: amino acid ABC transporter, amino acid-binding protein, putative [K02424]
* GBS222_0053: amino acid ABC transporter (permease) [K10009]
* GBS222_1341: amino acid ABC transporter (permease) [K10009]
* GBS222_0054: amino acid ABC transporter (ATP-binding protein) [K10010; EC 7.4.2.1]
* GBS222_1181: amino acid ABC transporter (binding protein) [K23059]
* GBS222_0468: amino acid ABC transporter (permease) [K17077]
* GBS222_0469: amino acid ABC transporter (ATP-binding protein) [K23060; EC 7.4.2.1]
* GBS222_0285: amino acid (glutamine) ABC transporter (binding protein) [K17073]
* GBS222_0284: amino acid ABC transporter (ATP-binding protein) [K17076]
* GBS222_1313: branched-chain amino acid ABC transporter, amino acid-binding protein [K01999]
* livH (GBS222_1312): amino acid ABC transporter (permease) [K01997]
* GBS222_0649: putative ABC transporter (binding protein) [K02073]
* GBS222_1371: NLPA family lipoprotein [K02073]
* GBS222_0648: ABC transporter (permease) [K02072]
* metI (GBS222_1368): ABC transporter (permease) [K02072]
* GBS222_0647: ABC transporter (ATP-binding protein) [K02071]
* GBS222_1369: ABC transporter (ATP-binding protein) [K02071]
* GBS222_0297: oligopeptide ABC transporter (binding protein) [K15580]
* oppD (GBS222_0298): oligopeptide ABC transporter (permease) [K15581]
* GBS222_0299: oligopeptide ABC transporter (permease) [K15582]
* oppD (GBS222_0300): oligopeptide ABC transporter (ATP-binding protein) [K15583]
* oppF (GBS222_0301): putative oligopeptide ABC transporter, ATP-binding protein [K10823]
* nikA (GBS222_1259): nickel ABC transporter (binding protein) [K15584]
* nikC (GBS222_1257): oligopeptide and nickel ABC transporter (permease) [K15586]
* nikD (GBS222_1256): oligopeptide ABC transporter (ATP-binding protein) [K15587; EC 7.2.2.11]
* nikE (GBS222_1255): oligopeptide or nickel ABC transporter (ATP-binding protein) [K10824; EC 7.2.2.11]
* adcA (GBS222_0511): metal ABC transporter (binding protein) [K09815]
* GBS222_1598: laminin-binding surface protein [K09815]
* adcB (GBS222_0305): (metal) ABC transporter (permease) [K09816]
* adcC (GBS222_0304): (metal) ABC transporter (ATP-binding protein) [K09817; EC 7.2.2.20]
* mtsA (GBS222_1271): metal ABC transporter (binding protein) [K11704]
* mtsC (GBS222_1269): metal ABC transporter (permease) [K11705]
* mtsB (GBS222_1270): metal ABC transporter (ATP-binding protein) [K11706]
* GBS222_0153: biotin synthase [K03523]
* GBS222_0441: Hypothetical protein [K03523]
* GBS222_0708: Hypothetical protein [K16785]
* GBS222_1362: nickel/cobalt ABC transporter permease protein [K16785]
* GBS222_1741: putative ABC transporter (permease) [K16785]
* cbiO (GBS222_1743): ABC transporter (ATP-binding protein) [K16786; EC 7.-.-.-]
* cbiO (GBS222_1742): ABC transporter (ATP-binding protein) [K16787; EC 7.-.-.-]
* GBS222_0271: putative ABC transporter (permease) [K09813]
* GBS222_0272: ABC transporter (ATP-binding protein) [K09814; EC 7.6.2.-]
* GBS222_0817: putative ABC transporter (permease) [K19084]
* GBS222_0816: ABC transporter (ATP-binding protein) [K19083]
* GBS222_0497: cell-division protein FtsX [K09811]
* ftsE (GBS222_0496): cell division ATP-binding protein FtsE [K09812]
* GBS222_0438: ABC transporter (exporter) (ATP-binding protein) [K18889]
* GBS222_0439: ABC transporter (exporter) (ATP-binding protein) [K18890]
* GBS222_1091: ABC transporter, ATP-binding/permease protein [K18887]
* GBS222_1090: ABC transporter, ATP-binding/permease protein [K18888]
* GBS222_1616: Bacteriocin processing peptidase / Bacteriocin export ABC transporter [K20344]
* cydC (GBS222_1460): cytochrome [K16012]
* ABC: transporter ATP binding and permease protein [K16012, K16013]
* cydD (GBS222_1461): cytochrome [K16013]
